AGORA2 Salmonella enterica subsp enterica serovar Agona str 46 E 09: Lysine metabolism
Organism: Salmonella enterica subsp enterica serovar Agona str 46 E 09
22 reactions and 24 genes.

reaction | equation | compartment | EC | gene rule | PMID
2-oxodipate:lipoamide 2-oxidoreductase(decarboxylating and acceptor-succinylating) | 2-oxoadipate(2-) + Coenzyme A + Nicotinamide adenine dinucleotide => Carbon dioxide + glutaryl-CoA(5-) + Nicotinamide adenine dinucleotide - reduced | cytosol | - | WP_024141439.1 | -
Lysine biosynthesis AAA pathway 2/AcetylCoA to Lysine | N2-Acetyl-L-aminoadipyl-delta-phosphate + Nicotinamide adenine dinucleotide phosphate - reduced => N2-Acetyl-L-aminoadipate semialdehyde + Nicotinamide adenine dinucleotide phosphate + hydrogenphosphate | cytosol | - | SA46_RS08950 or WP_000799940.1 or WP_001289141.1 | -
N2-(D-1-carboxylethyl)-L-lysine:NADP+ oxidoreductase (L-lysine-forming) | Water + Lysopine + Nicotinamide adenine dinucleotide phosphate <=> proton + L-lysine + Nicotinamide adenine dinucleotide phosphate - reduced + Pyruvate | cytosol | - | SA46_RS23315 or WP_000412193.1 | -
Lysine 2,3-aminomutase (EC 5.4.3.2) | L-lysine <=> (3S)-3,6-Diaminohexanoate | cytosol | 5.4.3.2 | SA46_RS14215 | -
lysine decarboxylase | proton + L-lysine => 1,5-Diaminopentane + Carbon dioxide | cytosol | 4.1.1.18 | (WP_000978690.1 or WP_001278580.1) or SA46_RS23970 or SA46_RS26510 | -
Cadaverine aminotranferase | 1,5-Diaminopentane + 2-Oxoglutarate => L-glutamate + Water + proton + Piperideine | cytosol | - | - | -
5-aminopentanoate:2-oxoglutarate aminotransferase | 5-Aminopentanoate + 2-Oxoglutarate <=> L-glutamate + 5-Oxopentanoate | cytosol | 2.6.1.48 | - | -
succinyldiaminopimelate transaminase | 2-Oxoglutarate + N-Succinyl-LL-2,6-diaminoheptanedioate <=> L-glutamate + N-Succinyl-2-L-amino-6-oxoheptanedioate | cytosol | 2.6.1.17 | 1265623.3.614_8.peg | -
glutarate-semialdehyde:NAD+ oxidoreductase | Water + Nicotinamide adenine dinucleotide + 5-Oxopentanoate <=> Glutarate + 2 proton + Nicotinamide adenine dinucleotide - reduced | cytosol | 1.2.1.20 | - | -
glutaryl-CoA synthetase | ATP + Coenzyme A + Glutarate => ADP + glutaryl-CoA(5-) + hydrogenphosphate | cytosol | 6.2.1.6 | - | -
Piperideine dehydrogenase | 2 Water + Nicotinamide adenine dinucleotide + Piperideine => 5-Aminopentanoate + proton + Nicotinamide adenine dinucleotide - reduced | cytosol | 1.5.1 | - | -
Lysine racemase | L-lysine <=> D-lysine | cytosol | - | SA46_RS22345 or SA46_RS26045 | -
D-2,6-Diaminohexanoic acid 5,6-aminomutase | D-lysine <=> 2,5-Diaminohexanoate | cytosol | - | WP_000045270.1 | -
4-hydroxy-tetrahydrodipicolinate synthase | L-Aspartate 4-semialdehyde + Pyruvate <=> 4-hydroxy-tetrahydrodipicolinate + Water + proton | cytosol | - | 1265623.3.2657.peg | -
4-hydroxy-tetrahydrodipicolinate reductase | 4-hydroxy-tetrahydrodipicolinate + proton + Nicotinamide adenine dinucleotide - reduced <=> Water + Nicotinamide adenine dinucleotide + 2,3,4,5-Tetrahydrodipicolinate | cytosol | - | 1265623.3.4593.peg | -
tetrahydrodipicolinate succinylase | Water + Succinyl-CoA + 2,3,4,5-Tetrahydrodipicolinate => Coenzyme A + N-Succinyl-2-L-amino-6-oxoheptanedioate | cytosol | 2.3.1.117 | 1265623.3.4360.peg | -
N-acetyl-L,L-diaminopimelate deacetylase | Water + N6-Acetyl-LL-2,6-diaminoheptanedioate <=> LL-2,6-Diaminoheptanedioate + Acetate | cytosol | 3.5.1.47 | 1265623.3.3394_17.peg | -
diaminopimelate epimerase | LL-2,6-Diaminoheptanedioate <=> meso-2,6-Diaminoheptanedioate | cytosol | 5.1.1.7 | WP_006499198.1 or SA46_RS22180 | -
diaminopimelate decarboxylase | meso-2,6-Diaminoheptanedioate + proton => Carbon dioxide + L-lysine | cytosol | 4.1.1.20 | 1265623.3.4178_21.peg | -
HMR 6975 | S-Adenosyl-L-methionine + Peptidyl-L-lysine => Protein N6-Methyl-L-Lysine + S-Adenosyl-L-homocysteine | cytosol | 2.1.1.43 | SA46_RS14780 | -
S-Adenosyl-L-Methionine:Cytochrome-C-L-Lysine N6-Methyltransferase | Protein N6-Methyl-L-Lysine + S-Adenosyl-L-methionine => Protein N6,N6-dimethyl-L-lysine + S-Adenosyl-L-homocysteine | cytosol | 2.1.1.43 | SA46_RS14780 | -
succinyl-diaminopimelate desuccinylase | Water + N-Succinyl-LL-2,6-diaminoheptanedioate => LL-2,6-Diaminoheptanedioate + Succinate | cytosol | 3.5.1.18 | 1265623.3.3954.peg | -